Path2Models BMID000000141172: Benzoate degradation
Organism: Bacillus cereus (strain AH187)
12 reactions and 21 genes.
The model assigns no subsystems; reactions are grouped by the KEGG pathway of their KEGG reaction, so a group may be only a fragment of its pathway. Arrows are two-way because the pipeline did not curate directions.

reaction | equation | compartment | EC | gene rule | PMID
(S)-3-Hydroxybutanoyl-CoA hydro-lyase | H2O + crotonoyl-CoA(4-) <=> (S)-3-hydroxybutanoyl-CoA(4-) | intracellular | 4.2.1.-, 4.2.1.116, 4.2.1.17, 4.2.1.55 | BCAH187_A4652 or MetaCyc_GHXM_1035_MONOMER or MetaCyc_GHXM_2559_MONOMER or MetaCyc_GHXM_4584_MONOMER | -
(S)-3-Hydroxybutanoyl-CoA:NADP+ oxidoreductase | H(+) + acetoacetyl-CoA(4-) + NADPH <=> (S)-3-hydroxybutanoyl-CoA(4-) + NADP(+) | intracellular | 1.1.1.157, 1.1.1.35 | BCAH187_A5521 or BCAH187_A5156 | -
Acetyl-CoA:acetyl-CoA C-acetyltransferase | CoA + acetoacetyl-CoA(4-) <=> 2 acetyl-CoA(4-) | intracellular | 2.3.1.16, 2.3.1.9 | BCAH187_A3657 or BCAH187_A4150 or BCAH187_A5522 | -
R05586 | CoA + 3-oxopimeloyl-CoA(5-) <=> acetyl-CoA(4-) + glutaryl-CoA(5-) | intracellular | 2.3.1.- | BCAH187_A1505 | -
Succinyl-CoA:acetyl-CoA C-acyltransferase | CoA + 3-oxoadipyl-CoA(5-) <=> acetyl-CoA(4-) + succinyl-CoA(5-) | intracellular | 2.3.1.-, 2.3.1.16, 2.3.1.174 | BCAH187_A5155 | -
acetaldehyde:NAD+ oxidoreductase (CoA-acetylating) | H(+) + NADH(2-) + acetyl-CoA(4-) <=> CoA + acetaldehyde + NAD(+) | intracellular | 1.2.1.10 | BCAH187_A4504 or MetaCyc_GHXM_2351_MONOMER | -
2-Carboxy-2,5-dihydro-5-oxofuran-2-acetate lyase (decyclizing) | H(+) + 3-carboxy-cis,cis-muconate(3-) <=> 2-(carboxylatomethyl)-5-oxo-2,5-dihydro-2-furoate(2-) | intracellular | 5.5.1.2 | MetaCyc_GHXM_343_MONOMER | -
4-Carboxymuconolactone carboxy-lyase | H(+) + 2-(carboxylatomethyl)-5-oxo-2,5-dihydro-2-furoate(2-) <=> CO(2) + 5-oxo-4,5-dihydro-2-furylacetate | intracellular | 4.1.1.44 | BCAH187_A2039 or MetaCyc_GHXM_1992_MONOMER or MetaCyc_GHXM_2830_MONOMER | -
4-carboxymethylbut-3-en-4-olide enol-lactonohydrolase | H2O + 5-oxo-4,5-dihydro-2-furylacetate <=> H(+) + 3-oxoadipate | intracellular | 3.1.1.24 | MetaCyc_GHXM_3261_MONOMER | -
Protocatechuate:oxygen 3,4-oxidoreductase (decyclizing) | 2 H(+) + 3-carboxy-cis,cis-muconate(3-) <=> 3,4-dihydroxybenzoate + dioxygen | intracellular | 1.13.11.3 | - | -
4-Hydroxybenzoyl-CoA hydrolase | H2O + 4-hydroxybenzoyl-CoA(4-) <=> H(+) + CoA + 4-hydroxybenzoate | intracellular | 3.1.2.23 | MetaCyc_GHXM_3577_MONOMER or MetaCyc_GHXM_4575_MONOMER | -
R03966 | (3E)-2-oxohex-3-enedioate <=> (3E)-2-oxohex-3-enedioate | intracellular | 5.3.2.-, 5.3.2.6 | BCAH187_A5556 | -

Genes: BCAH187_A4652, MetaCyc_GHXM_1035_MONOMER, MetaCyc_GHXM_2559_MONOMER, MetaCyc_GHXM_4584_MONOMER, BCAH187_A3657, BCAH187_A4150, BCAH187_A5522, BCAH187_A2039, MetaCyc_GHXM_1992_MONOMER, MetaCyc_GHXM_2830_MONOMER, BCAH187_A1505, BCAH187_A5521, BCAH187_A5156, BCAH187_A5155, BCAH187_A5556, BCAH187_A4504, MetaCyc_GHXM_2351_MONOMER, MetaCyc_GHXM_343_MONOMER, MetaCyc_GHXM_3577_MONOMER, MetaCyc_GHXM_4575_MONOMER, MetaCyc_GHXM_3261_MONOMER